One subsystem of RECON1 (escher/escher.github.io), a genome-scale metabolic model of Homo sapiens: 42 reactions and 41 genes.
The model file names no subsystems; reactions are grouped by the subsystem or pathway that their identifiers have in BiGG, VMH, KEGG or MetaCyc, so a group may be only a fragment of its pathway.

reaction | equation | compartment | EC | gene rule | PMID
acetylornithine deacetylase | H2O + N2-Acetyl-L-ornithine -> Ornithine + Acetate | cytosol | 3.5.1.14, 3.5.1.16 | ACY1 | -
Ornithine Decarboxylase | Ornithine + h(c) -> Putrescine + CO2 | cytosol | 4.1.1.17 | ODC1 | -
Putrescine acetyltransferase | Acetyl-CoA + Putrescine -> N-Acetylputrescine + CoA + h(c) | cytosol | 2.3.1.57 | SAT1 or SAT2 | -
N-acetylputrescine: oxygen oxireductase (deaminating) | O2 + H2O + N-Acetylputrescine -> N4-Acetylaminobutanal + Hydrogen peroxide + Ammonium | cytosol | 1.4.3.4 | MAOA or MAOB | -
N4-Acetylaminobutanal:NAD+ oxidoreductase | H2O + N4-Acetylaminobutanal + NAD+ -> 2 h(c) + NADH + 4-Acetamidobutanoate | cytosol | 1.2.1.3 | ALDH1A1 or ALDH9A1 or ALDH3A2 or ALDH7A1 or ALDH1A2 or ALDH1A2 or ALDH1A2 | -
adenosylmethionine decarboxylase | h(c) + S-Adenosyl-L-methionine -> S-Adenosylmethioninamine + CO2 | cytosol | 4.1.1.50 | AMD1 | -
spermidine synthase | S-Adenosylmethioninamine + Putrescine -> Spermidine + 5-Methylthioadenosine + h(c) | cytosol | 2.5.1.16 | SRM | -
5'-methylthioadenosine phosphorylase | 5-Methylthioadenosine + Phosphate -> Adenine + 5-Methylthio-5-deoxy-D-ribose 1-phosphate | cytosol | 2.4.2.28 | MTAP | -
5-methylthioribose-1-phosphate isomerase | 5-Methylthio-5-deoxy-D-ribose 1-phosphate <-> 5-Methylthio-5-deoxy-D-ribulose 1-phosphate | cytosol | 5.3.1.23 | - | -
5-Methylthio-5-deoxy-D-ribulose 1-phosphate dehydratase | 5-Methylthio-5-deoxy-D-ribulose 1-phosphate -> 2,3-diketo-5-methylthio-1-phosphopentane + H2O | cytosol | 4.2.1.109 | - | -
2,3-diketo-5-methylthio-1-phosphopentane degradation reaction | 2,3-diketo-5-methylthio-1-phosphopentane + H2O + O2 -> 2-keto-4-methylthiobutyrate + 2 h(c) + Formate + Phosphate | cytosol | - | - | -
2-keto-4-methylthiobutyrate transamination | 2-keto-4-methylthiobutyrate + h(c) + L-Glutamine -> L-Glutamate + L-Methionine | cytosol | - | - | -
2-keto-4-methylthiobutyrate transamination | L-Glutamate + 2-keto-4-methylthiobutyrate -> 2-Oxoglutarate + L-Methionine | cytosol | 2.6.1.5, 2.6.1.57 | - | -
L-erythro-4-Hydroxyglutamate:2-oxoglutarate aminotransferase | 2-Oxoglutarate + L-erythro-4-Hydroxyglutamate -> L-Glutamate + 4-Hydroxy-2-oxoglutarate | cytosol | 2.6.1.23 | GOT1 | -
Nitric Oxide Synthase (intermediate forming) | O2 + NADPH + L-Arginine + h(c) -> H2O + NADP+ + N-(omega)-Hydroxyarginine | cytosol | 1.14.13.39 | NOS1 or NOS2 or NOS2 or NOS2P2 or NOS2P1 or NOS3 | -
Nitric Oxide Synthase (NO forming) | 2 O2 + NADPH + 2 N-(omega)-Hydroxyarginine -> 2 H2O + NADP+ + h(c) + 2 Nitric oxide + 2 L-Citrulline | cytosol | 1.14.13.39 | NOS1 or NOS2 or NOS2 or NOS2P2 or NOS2P1 or NOS3 | -
argininosuccinate synthase | ATP + L-Aspartate + L-Citrulline -> Diphosphate + N(omega)-(L-Arginino)succinate + AMP + h(c) | cytosol | 6.3.4.5 | ASS1 or ASS1 | -
argininosuccinate lyase | N(omega)-(L-Arginino)succinate <-> Fumarate + L-Arginine | cytosol | 4.3.2.1 | ASL | -
pyrroline-5-carboxylate reductase | 1-Pyrroline-5-carboxylate + NADPH + 2 h(c) -> L-Proline + NADP+ | cytosol | 1.5.1.2 | PYCR2 or PYCR3 | -
proline oxidase (L-proline, NAD) | L-Proline + NAD+ -> 1-Pyrroline-5-carboxylate + NADH + 2 h(c) | cytosol | 1.5.1.2, 1.5.99.8 | PRODH2 | -
pyrroline-5-carboxylate reductase | 1-Pyrroline-5-carboxylate + NADH + 2 h(c) -> L-Proline + NAD+ | cytosol | 1.5.1.2, 1.5.99.8 | PYCR2 or PYCR3 | -
Proline dehydrogenase | L-Proline + FAD -> 1-Pyrroline-5-carboxylate + FADH2 + h(c) | cytosol | 1.5.-.-, 1.5.99.8 | PRODH2 | -
Putrescine:oxygen oxidoreductase (deaminating) | O2 + H2O + Putrescine -> 4-Aminobutanal + Hydrogen peroxide + Ammonium | cytosol | 1.4.3.10, 1.4.3.22, 1.4.3.6 | AOC2 or AOC2 or AOC3 or AOC1 | -
Aminobutyraldehyde dehydrogenase | H2O + 4-Aminobutanal + NAD+ -> 4-Aminobutanoate + 2 h(c) + NADH | cytosol | 1.2.1.-, 1.2.1.19, 1.2.1.3 | ALDH9A1 | -
arginine decarboxylase (m) | L-Arginine + H+ -> Agmatine + CO2 | mitochondrion | 4.1.1.19 | AZIN2 | -
agmatinase (m) | H2O + Agmatine -> Urea + Putrescine | mitochondrion | 3.5.3.11 | AGMAT | -
carbamoyl-phosphate synthase (glutamine-hydrolysing) | H2O + 2 ATP + Bicarbonate + L-Glutamine -> L-Glutamate + Carbamoyl phosphate + 2 h(c) + 2 ADP + Phosphate | cytosol | 6.3.5.5 | CAD | -
D-proline oxidase, perixosomal | D-Proline + O2 -> 1-Pyrroline-2-carboxylate + Hydrogen peroxide + H+ | peroxisome | 1.4.3.3 | DAO | -
L-glutamate 5-semialdehyde dehydratase (spontaneous) | L-Glutamate 5-semialdehyde -> 1-Pyrroline-5-carboxylate + H2O + h(c) | cytosol | - | - | -
L-hydroxyproline dehydrogenase (NAD), mitochondrial | NAD+ + trans-4-Hydroxy-L-proline -> L-1-Pyrroline-3-hydroxy-5-carboxylate + 2 H+ + NADH | mitochondrion | 1.5.1.12, 1.5.1.2 | ALDH4A1 or ALDH4A1 | -
L-1-pyrroline-3-hydroxy-5-carboxylate dehydrogenase | 2 H2O + L-1-Pyrroline-3-hydroxy-5-carboxylate + NAD+ -> L-erythro-4-Hydroxyglutamate + NADH + H+ | mitochondrion | 1.2.1.88, 1.5.1, 1.5.1.12 | ALDH4A1 or ALDH4A1 | -
L-4-hydroxyglutamate semialdehyde dehydrogenase, mitochondrial | L-4-Hydroxyglutamate semialdehyde + H2O + NAD+ <-> L-erythro-4-Hydroxyglutamate + NADH + 2 H+ | mitochondrion | 1.2.1, 1.2.1.88 | ALDH4A1 or ALDH4A1 | -
L-erythro-4-Hydroxyglutamate:2-oxoglutarate aminotransferase 2, mitochondrial | Oxaloacetate + L-erythro-4-Hydroxyglutamate -> 4-Hydroxy-2-oxoglutarate + L-Aspartate | mitochondrion | - | GOT2 | -
2-dehydro-3-deoxy-phosphogluconate aldolase, mitochondrial | 4-Hydroxy-2-oxoglutarate <-> Glyoxylate + Pyruvate | mitochondrion | 4.1.3.16, 4.1.3.42 | - | -
L-erythro-4-Hydroxyglutamate:2-oxoglutarate aminotransferase, mitochondrial | L-erythro-4-Hydroxyglutamate + 2-Oxoglutarate -> 4-Hydroxy-2-oxoglutarate + L-Glutamate | mitochondrion | 2.6.1.23 | GOT2 | -
L-1-Pyrroline-3-hydroxy-5-carboxylate spontaneous conversion to L-4-Hydroxyglutamate semialdehyde, mitochondrial | H2O + L-1-Pyrroline-3-hydroxy-5-carboxylate + H+ <-> L-4-Hydroxyglutamate semialdehyde | mitochondrion | - | - | -
N4-Acetylaminobutanal:NAD+ oxidoreductase (m) | N4-Acetylaminobutanal + H2O + NAD+ -> 4-Acetamidobutanoate + NADH + 2 H+ | mitochondrion | 1.2.1.3 | ALDH2 or ALDH1B1 or ALDH4A1 | -
L-Proline,2-oxoglutarate:oxygen oxidoreductase (4-hydroxylating) (ER) | O2 + 2-Oxoglutarate + L-Proline -> Succinate + CO2 + trans-4-Hydroxy-L-proline | endoplasmic reticulum | 1.14.11, 1.14.11.2 | (P4HA1 and P4HB) or (P4HA2 and P4HB) | -
pyrroline-5-carboxylate reductase (m) | NADPH + 2 H+ + 1-Pyrroline-5-carboxylate -> NADP+ + L-Proline | mitochondrion | 1.5.1.2 | PYCR1 or PYCR1 | -
proline oxidase (NAD), mitochondrial | NAD+ + L-Proline -> 2 H+ + 1-Pyrroline-5-carboxylate + NADH | mitochondrion | 1.5.1.2, 1.5.99.8 | PRODH | -
pyrroline-5-carboxylate reductase (m) | 2 H+ + 1-Pyrroline-5-carboxylate + NADH -> NAD+ + L-Proline | mitochondrion | 1.5.1.2, 1.5.99.8 | PYCR1 or PYCR1 | -
Proline dehydrogenase (m) | FAD + L-Proline -> H+ + FADH2 + 1-Pyrroline-5-carboxylate | mitochondrion | 1.5.-.-, 1.5.99.8 | PRODH | -

Subsystem: Arginine and proline metabolism